# Methane metabolism - Chlamydia trachomatis J/6276tet1
KEGG pathway ctjt00680
Organism: Chlamydia trachomatis J/6276tet1 (Prokaryotes > Bacteria > Chlamydiota > Chlamydia)
The steps and any description are KEGG's general ones. This genome's genes are matched to them by orthology.
Class: Metabolism > Energy metabolism

Methane is metabolized principally by methanotrophs and methanogens in the global carbon cycle. Methanotrophs consume methane as the only source of carbon, while methanogens produce methane as a metabolic byproduct. Methylotrophs, which are microorganisms that can obtain energy for growth by oxidizing one-carbon compounds, such as methanol and methane, are situated between methanotrophs and methanogens. Methanogens can obtain energy for growth by converting a limited number of substrates to methane under anaerobic conditions. Three types of methanogenic pathways are known: CO2 to methane, methanol to methane, and acetate to methane. Methanogens use 2-mercaptoethanesulfonate (CoM; coenzyme M) as the terminal methyl carrier in methanogenesis and have four enzymes for CoM biosynthesis. Coenzyme B-Coenzyme M heterodisulfide reductase (Hdr), requiring for the final reaction steps of methanogenic pathway, is divided into two types: cytoplasmic HdrABC in most methanogens and membrane-bound HdrED in Methanosarcina species. In methanotrophs and methyltrophs methane is oxidized to form formaldehyde, which is at the diverging point for further oxidation to CO2 for energy source and assimilation for biosynthesis. There are three pathways that convert formaldehyde to C2 or C3 compounds: serine pathway, ribulose monophosphate pathway, and xylulose monophosphate pathway. The first two pathways are found in prokaryotes and the third is found in yeast. As a special case of methylotrophs, various amines can be used as carbon sources in trimethylamine metabolism.

[Reactions]
* Glycine => L-Serine. 5,10-Methylenetetrahydrofolate + Glycine + H2O <=> Tetrahydrofolate + L-Serine (R00945, EC 2.1.2.1). Catalysed by glycine hydroxymethyltransferase: CTJTET1_02265.
* 2-Phospho-D-glycerate <=> Phosphoenolpyruvate. 2-Phospho-D-glycerate <=> Phosphoenolpyruvate + H2O (R00658, EC 4.2.1.11). Catalysed by enolase 1/2/3: eno (CTJTET1_03120).
* Oxaloacetate => (S)-Malate. (S)-Malate + NAD+ <=> Oxaloacetate + NADH + H+ (R00342, EC 1.1.1.37). Catalysed by malate dehydrogenase: CTJTET1_01965.
* (2R)-3-Sulfolactate => 3-Sulfopyruvate. (2R)-3-Sulfolactate + NAD+ <=> 3-Sulfopyruvate + NADH + H+ (R07136, EC 1.1.1.37). Catalysed by malate dehydrogenase: CTJTET1_01965.
* Glycerone phosphate <=> D-Fructose 1,6-bisphosphate. D-Fructose 1,6-bisphosphate <=> Glycerone phosphate + D-Glyceraldehyde 3-phosphate (R01068, EC 4.1.2.13). Catalysed by fructose-bisphosphate aldolase, class I: CTJTET1_01120.
* D-Fructose 6-phosphate => D-Fructose 1,6-bisphosphate. ATP + D-Fructose 6-phosphate <=> ADP + D-Fructose 1,6-bisphosphate (R00756, EC 2.7.1.11). Catalysed by 6-phosphofructokinase 1: CTJTET1_01070.
* L-Serine => 5,10-Methylenetetrahydromethanopterin. L-Serine + 5,6,7,8-Tetrahydromethanopterin <=> 5,10-Methylenetetrahydromethanopterin + Glycine + H2O (R09099, EC 2.1.2.1). Catalysed by glycine hydroxymethyltransferase: CTJTET1_02265.
* 2-Phospho-D-glycerate <=> 3-Phospho-D-glycerate (R01518, EC 5.4.2.11). Catalysed by 2,3-bisphosphoglycerate-dependent phosphoglycerate mutase: CTJTET1_03860.

[Compounds on the reference map, across all species]
CO2; Pyruvate; Acetyl-CoA; Acetate; Oxaloacetate; Glycine; Glyoxylate; Formate; L-Serine; Formaldehyde; Phosphoenolpyruvate; L-Tyrosine; D-Fructose 6-phosphate; Tetrahydrofolate; Glycerone phosphate; D-Glyceraldehyde 3-phosphate; Methanol; 5,10-Methylenetetrahydrofolate; (S)-Malate; Hydroxypyruvate; Glycerone; 3-Phospho-D-glycerate; D-Ribulose 5-phosphate; Methylamine; Acetyl phosphate; D-Xylulose 5-phosphate; CO; D-Glycerate; 2-Oxoadipate; D-Fructose 1,6-bisphosphate; Tyramine; Dimethylamine; Trimethylamine; Sulfoacetaldehyde; 2-Phospho-D-glycerate; Methanofuran; Coenzyme F420; Formylmethanofuran; O-Phospho-L-serine; S-Formylglutathione; N-Methyl-L-glutamate; Reduced coenzyme F420; Trimethylamine N-oxide; 5,6,7,8-Tetrahydromethanopterin; 5-Formyl-5,6,7,8-tetrahydromethanopterin; Methane; 3-Phosphonooxypyruvate; Coenzyme M; 2-(Methylthio)ethanesulfonate; 5,10-Methenyltetrahydromethanopterin; L-Malyl-CoA; 5,10-Methylenetetrahydromethanopterin; 5-Methyl-5,6,7,8-tetrahydromethanopterin; Coenzyme B; 5-Amino-6-(1-D-ribitylamino)uracil; Coenzyme M 7-mercaptoheptanoylthreonine-phosphate heterodisulfide; 3-Sulfopyruvate; D-arabino-Hex-3-ulose 6-phosphate; (2R)-O-Phospho-3-sulfolactate; (2R)-3-Sulfolactate; S-(Hydroxymethyl)glutathione; (R)-(Homo)2-citrate; 2-Oxopimelate; 2-Oxosuberate; 7-Oxoheptanoic acid; 7-Mercaptoheptanoic acid; 7-Mercaptoheptanoylthreonine; (-)-threo-Iso(homo)2-citrate; (R)-(Homo)3-citrate; (-)-threo-Iso(homo)3-citrate; 5-Methyl-H4SPT; Tetrahydrosarcinapterin; Coenzyme F420-3; Coenzyme F420-1; Coenzyme F420-0; 7,8-Didemethyl-8-hydroxy-5-deazariboflavin; (2S)-Lactyl-2-diphospho-5'-guanosine; (2S)-2-Phospholactate; cis-(Homo)2-aconitate; cis-(Homo)3-aconitate; gamma-Glutamyltyramine; (5-Formylfuran-3-yl)methyl phosphate; [5-(Aminomethyl)furan-3-yl]methyl phosphate; [5-(Aminomethyl)furan-3-yl]methyl diphosphate; (4-{4-[2-(gamma-L-Glutamylamino)ethyl]phenoxymethyl}furan-2-yl)methanamine; 5-Amino-5-(4-hydroxybenzyl)-6-(D-ribitylimino)-5,6-dihydrouracil; Dehydro coenzyme F420-0; Enolpyruvoyl-2-diphospho-5'-guanosine

[Related pathways]
* Glycolysis / Gluconeogenesis; Pentose phosphate pathway; Glycine, serine and threonine metabolism; Lysine biosynthesis; Glyoxylate and dicarboxylate metabolism; Other carbon fixation pathways; Riboflavin metabolism; Folate biosynthesis; Sulfur metabolism
